Reactions with no subsystem in Lachnospira eligens ATCC 27750 (part 2 of 2)
Subsystem of KBase model GCF_000146185.1, a genome-scale metabolic model of Lachnospira eligens ATCC 27750. It holds 207 reactions and 173 genes.

98. 13-methyl-3-hydroxy-tetra-decanoyl-ACP hydro-lyase, EC 4.2.1.0
   13-methyl-3-hydroxy-tetra-decanoyl-ACP -> H2O + 13-methyl-trans-tetra-dec-2-enoyl-ACP  (cytosol)

99. 13-methyl-trans-tetra-dec-2-enoyl-ACP:NAD+ oxidoreductase (A-specific), EC 1.3.1.0
   NADH + H+ + 13-methyl-trans-tetra-dec-2-enoyl-ACP -> NAD + 13-methyl-tetra-decanoyl-ACP  (cytosol)

100. 13-methyl-tetra-decanoyl-ACP:malonyl-[acyl-carrier-protein] C-acyltransferase (decarboxylating), EC 2.3.1.0
   Malonyl-acyl-carrierprotein- + 13-methyl-tetra-decanoyl-ACP -> CO2 + ACP + 15-methyl-3-oxo-hexa-decanoyl-ACP  (cytosol)
   Genes: EUBELI_RS11640 and EUBELI_RS08290 and fabF [EUBELI_RS08270]

101. 15-methyl-3-oxo-hexa-decanoyl-ACP:NADP+ oxidoreductase, EC 1.1.1.0
   NADPH + H+ + 15-methyl-3-oxo-hexa-decanoyl-ACP <-> NADP + 15-methyl-3-hydroxy-hexa-decanoyl-ACP  (cytosol)
   Genes: fabG [EUBELI_RS08275] and ucpA [EUBELI_RS02815] and EUBELI_RS11635 and EUBELI_RS12990 and ymfI [EUBELI_RS01760]

102. 15-methyl-3-hydroxy-hexa-decanoyl-ACP hydro-lyase, EC 4.2.1.0
   15-methyl-3-hydroxy-hexa-decanoyl-ACP -> H2O + 15-methyl-trans-hexa-dec-2-enoyl-ACP  (cytosol)

103. 15-methyl-trans-hexa-dec-2-enoyl-ACP:NAD+ oxidoreductase (A-specific), EC 1.3.1.0
   NADH + H+ + 15-methyl-trans-hexa-dec-2-enoyl-ACP -> NAD + 15-methyl-hexa-decanoyl-ACP  (cytosol)

104. 4-methyl-3-oxo-pentanoyl-ACP:NADP+ oxidoreductase, EC 1.1.1.0
   NADPH + H+ + 4-methyl-3-oxo-pentanoyl-ACP <-> NADP + 4-methyl-3-hydroxy-pentanoyl-ACP  (cytosol)
   Genes: fabG [EUBELI_RS08275] and ucpA [EUBELI_RS02815] and EUBELI_RS11635 and EUBELI_RS12990 and ymfI [EUBELI_RS01760]

105. 4-methyl-3-oxo-hexanoyl-ACP:NADP+ oxidoreductase, EC 1.1.1.0
   NADPH + H+ + 4-methyl-3-oxo-hexanoyl-ACP <-> NADP + 4-methyl-3-hydroxy-hexanoyl-ACP  (cytosol)
   Genes: fabG [EUBELI_RS08275] and ucpA [EUBELI_RS02815] and EUBELI_RS11635 and EUBELI_RS12990 and ymfI [EUBELI_RS01760]

106. 4-methyl-3-hydroxy-hexanoyl-ACP hydro-lyase, EC 4.2.1.0
   4-methyl-3-hydroxy-hexanoyl-ACP -> H2O + 4-methyl-trans-hex-2-enoyl-ACP  (cytosol)

107. 4-methyl-trans-hex-2-enoyl-ACP:NAD+ oxidoreductase (A-specific), EC 1.3.1.0
   NADH + H+ + 4-methyl-trans-hex-2-enoyl-ACP -> NAD + 4-methyl-hexanoyl-ACP  (cytosol)

108. 4-methyl-hexanoyl-ACP:malonyl-[acyl-carrier-protein] C-acyltransferase (decarboxylating), EC 2.3.1.0
   Malonyl-acyl-carrierprotein- + 4-methyl-hexanoyl-ACP -> CO2 + ACP + 6-methyl-3-oxo-octanoyl-ACP  (cytosol)
   Genes: EUBELI_RS11640 and EUBELI_RS08290 and fabF [EUBELI_RS08270]

109. 6-methyl-3-oxo-octanoyl-ACP:NADP+ oxidoreductase, EC 1.1.1.0
   NADPH + H+ + 6-methyl-3-oxo-octanoyl-ACP <-> NADP + 6-methyl-3-hydroxy-octanoyl-ACP  (cytosol)
   Genes: fabG [EUBELI_RS08275] and ucpA [EUBELI_RS02815] and EUBELI_RS11635 and EUBELI_RS12990 and ymfI [EUBELI_RS01760]

110. 6-methyl-3-hydroxy-octanoyl-ACP hydro-lyase, EC 4.2.1.0
   6-methyl-3-hydroxy-octanoyl-ACP -> H2O + 6-methyl-trans-oct-2-enoyl-ACP  (cytosol)

111. 6-methyl-trans-oct-2-enoyl-ACP:NAD+ oxidoreductase (A-specific), EC 1.3.1.0
   NADH + H+ + 6-methyl-trans-oct-2-enoyl-ACP -> NAD + 6-methyl-octanoyl-ACP  (cytosol)

112. 6-methyl-octanoyl-ACP:malonyl-[acyl-carrier-protein] C-acyltransferase (decarboxylating), EC 2.3.1.0
   Malonyl-acyl-carrierprotein- + 6-methyl-octanoyl-ACP -> CO2 + ACP + 8-methyl-3-oxo-decanoyl-ACP  (cytosol)
   Genes: EUBELI_RS11640 and EUBELI_RS08290 and fabF [EUBELI_RS08270]

113. 8-methyl-3-oxo-decanoyl-ACP:NADP+ oxidoreductase, EC 1.1.1.0
   NADPH + H+ + 8-methyl-3-oxo-decanoyl-ACP <-> NADP + 8-methyl-3-hydroxy-decanoyl-ACP  (cytosol)
   Genes: fabG [EUBELI_RS08275] and ucpA [EUBELI_RS02815] and EUBELI_RS11635 and EUBELI_RS12990 and ymfI [EUBELI_RS01760]

114. 8-methyl-3-hydroxy-decanoyl-ACP hydro-lyase, EC 4.2.1.0
   8-methyl-3-hydroxy-decanoyl-ACP -> H2O + 8-methyl-trans-dec-2-enoyl-ACP  (cytosol)

115. 8-methyl-trans-dec-2-enoyl-ACP:NAD+ oxidoreductase (A-specific), EC 1.3.1.0
   NADH + H+ + 8-methyl-trans-dec-2-enoyl-ACP -> NAD + 8-methyl-decanoyl-ACP  (cytosol)

116. 8-methyl-decanoyl-ACP:malonyl-[acyl-carrier-protein] C-acyltransferase (decarboxylating), EC 2.3.1.0
   Malonyl-acyl-carrierprotein- + 8-methyl-decanoyl-ACP -> CO2 + ACP + 10-methyl-3-oxo-dodecanoyl-ACP  (cytosol)
   Genes: EUBELI_RS11640 and EUBELI_RS08290 and fabF [EUBELI_RS08270]

117. 10-methyl-3-oxo-dodecanoyl-ACP:NADP+ oxidoreductase, EC 1.1.1.0
   NADPH + H+ + 10-methyl-3-oxo-dodecanoyl-ACP <-> NADP + 10-methyl-3-hydroxy-dodecanoyl-ACP  (cytosol)
   Genes: fabG [EUBELI_RS08275] and ucpA [EUBELI_RS02815] and EUBELI_RS11635 and EUBELI_RS12990 and ymfI [EUBELI_RS01760]

118. 10-methyl-3-hydroxy-dodecanoyl-ACP hydro-lyase, EC 4.2.1.0
   10-methyl-3-hydroxy-dodecanoyl-ACP -> H2O + 10-methyl-trans-dodec-2-enoyl-ACP  (cytosol)

119. 10-methyl-trans-dodec-2-enoyl-ACP:NAD+ oxidoreductase (A-specific), EC 1.3.1.0
   NADH + H+ + 10-methyl-trans-dodec-2-enoyl-ACP -> NAD + 10-methyl-dodecanoyl-ACP  (cytosol)

120. 10-methyl-dodecanoyl-ACP:malonyl-[acyl-carrier-protein] C-acyltransferase (decarboxylating), EC 2.3.1.0
   Malonyl-acyl-carrierprotein- + 10-methyl-dodecanoyl-ACP -> CO2 + ACP + 12-methyl-3-oxo-tetra-decanoyl-ACP  (cytosol)
   Genes: EUBELI_RS11640 and EUBELI_RS08290 and fabF [EUBELI_RS08270]

121. 12-methyl-3-oxo-tetra-decanoyl-ACP:NADP+ oxidoreductase, EC 1.1.1.0
   NADPH + H+ + 12-methyl-3-oxo-tetra-decanoyl-ACP <-> NADP + 12-methyl-3-hydroxy-tetra-decanoyl-ACP  (cytosol)
   Genes: fabG [EUBELI_RS08275] and ucpA [EUBELI_RS02815] and EUBELI_RS11635 and EUBELI_RS12990 and ymfI [EUBELI_RS01760]

122. 12-methyl-3-hydroxy-tetra-decanoyl-ACP hydro-lyase, EC 4.2.1.0
   12-methyl-3-hydroxy-tetra-decanoyl-ACP -> H2O + 12-methyl-trans-tetra-dec-2-enoyl-ACP  (cytosol)

123. 12-methyl-trans-tetra-dec-2-enoyl-ACP:NAD+ oxidoreductase (A-specific), EC 1.3.1.0
   NADH + H+ + 12-methyl-trans-tetra-dec-2-enoyl-ACP -> NAD + 12-methyl-tetra-decanoyl-ACP  (cytosol)

124. 12-methyl-tetra-decanoyl-ACP:malonyl-[acyl-carrier-protein] C-acyltransferase (decarboxylating), EC 2.3.1.0
   Malonyl-acyl-carrierprotein- + 12-methyl-tetra-decanoyl-ACP -> CO2 + ACP + 14-methyl-3-oxo-hexa-decanoyl-ACP  (cytosol)
   Genes: EUBELI_RS11640 and EUBELI_RS08290 and fabF [EUBELI_RS08270]

125. 14-methyl-3-oxo-hexa-decanoyl-ACP:NADP+ oxidoreductase, EC 1.1.1.0
   NADPH + H+ + 14-methyl-3-oxo-hexa-decanoyl-ACP <-> NADP + 14-methyl-3-hydroxy-hexa-decanoyl-ACP  (cytosol)
   Genes: fabG [EUBELI_RS08275] and ucpA [EUBELI_RS02815] and EUBELI_RS11635 and EUBELI_RS12990 and ymfI [EUBELI_RS01760]

126. 14-methyl-3-hydroxy-hexa-decanoyl-ACP hydro-lyase, EC 4.2.1.0
   14-methyl-3-hydroxy-hexa-decanoyl-ACP -> H2O + 14-methyl-trans-hexa-dec-2-enoyl-ACP  (cytosol)

127. 14-methyl-trans-hexa-dec-2-enoyl-ACP:NAD+ oxidoreductase (A-specific), EC 1.3.1.0
   NADH + H+ + 14-methyl-trans-hexa-dec-2-enoyl-ACP -> NAD + 14-methyl-hexa-decanoyl-ACP  (cytosol)

128. DNA replication
   -> DNA replication  (cytosol)
   Genes: gyrB [EUBELI_RS00030] and smc [EUBELI_RS05110] and gyrA [EUBELI_RS00035] and EUBELI_RS10320 and EUBELI_RS05650 and EUBELI_RS00140 and EUBELI_RS08955 and topA [EUBELI_RS03850] and ligA [EUBELI_RS05810] and EUBELI_RS11435 and holA [EUBELI_RS05850] and EUBELI_RS07640 and EUBELI_RS11565 and scpB [EUBELI_RS05645] and dnaN [EUBELI_RS00015] and dnaX [EUBELI_RS09715] and dnaG [EUBELI_RS03235] and EUBELI_RS07500 and EUBELI_RS05895 and EUBELI_RS05960 and priA [EUBELI_RS03420] and EUBELI_RS13450 and EUBELI_RS05890 and EUBELI_RS04110 and EUBELI_RS08085 and EUBELI_RS09395

129. aminopeptidase, EC 3.4.13.18
   H2O + gly-asp-L <-> Glycine + L-Aspartate  (cytosol)
   Genes: (EUBELI_RS06750 and EUBELI_RS02475) or (EUBELI_RS05830 and EUBELI_RS00980 and EUBELI_RS10605)

130. Gly-Phe aminopeptidase, EC 3.4.11.2
   H2O + Gly-Phe <-> Glycine + L-Phenylalanine  (cytosol)
   Genes: (EUBELI_RS06750 and EUBELI_RS02475) or (EUBELI_RS05830 and EUBELI_RS00980 and EUBELI_RS10605)

131. aminopeptidase, EC 3.4.13.18
   H2O + L-alanylglycine <-> Glycine + L-Alanine  (cytosol)
   Genes: (EUBELI_RS06750 and EUBELI_RS02475) or (EUBELI_RS05830 and EUBELI_RS00980 and EUBELI_RS10605)

132. Gly-Try aminopeptidase, EC 3.4.11.2
   H2O + Gly-Tyr <-> Glycine + L-Tyrosine  (cytosol)
   Genes: (EUBELI_RS06750 and EUBELI_RS02475) or (EUBELI_RS05830 and EUBELI_RS00980 and EUBELI_RS10605)

133. aminopeptidase, EC 3.4.13.18
   H2O + Gly-Gln <-> Glycine + L-Glutamine  (cytosol)
   Genes: (EUBELI_RS06750 and EUBELI_RS02475) or (EUBELI_RS05830 and EUBELI_RS00980 and EUBELI_RS10605)

134. Gly-Cys aminopeptidase, EC 3.4.11.2
   H2O + Gly-Cys <-> Glycine + L-Cysteine  (cytosol)
   Genes: (EUBELI_RS06750 and EUBELI_RS02475) or (EUBELI_RS05830 and EUBELI_RS00980 and EUBELI_RS10605)

135. methionyl aminopeptidase
   H2O + gly-glu-L <-> L-Glutamate + Glycine  (cytosol)
   Genes: (EUBELI_RS06750 and EUBELI_RS02475) or (EUBELI_RS05830 and EUBELI_RS00980 and EUBELI_RS10605)

136. 10-Formyltetrahydrofolate:L-glutamate ligase (ADP-forming), EC 6.3.2.12, 6.3.2.17
   ATP + L-Glutamate + 10-Formyltetrahydrofolate -> ADP + Phosphate + H+ + 10-Formyl-THF-L-glutamate  (cytosol)
   Genes: EUBELI_RS07750

137. methionyl aminopeptidase
   H2O + ala-L-glu-L <-> L-Glutamate + L-Alanine  (cytosol)
   Genes: (EUBELI_RS06750 and EUBELI_RS02475) or (EUBELI_RS05830 and EUBELI_RS00980 and EUBELI_RS10605)

138. 4-Hydroxy-L-glutamate:2-oxoglutarate aminotransferase, EC 2.6.1.23
   2-Oxoglutarate + 4-Hydroxy-L-glutamate <-> L-Glutamate + 4-Hydroxy-2-oxoglutarate  (cytosol)
   Genes: EUBELI_RS00890 and EUBELI_RS03025 and EUBELI_RS06075 and EUBELI_RS10955 and EUBELI_RS13110 and EUBELI_RS00555 and EUBELI_RS08935

139. methionyl aminopeptidase
   H2O + ala-L-Thr-L <-> L-Alanine + L-Threonine  (cytosol)
   Genes: (EUBELI_RS06750 and EUBELI_RS02475) or (EUBELI_RS05830 and EUBELI_RS00980 and EUBELI_RS10605)

140. aminopeptidase, EC 3.4.13.18
   H2O + Ala-Gln <-> L-Alanine + L-Glutamine  (cytosol)
   Genes: (EUBELI_RS06750 and EUBELI_RS02475) or (EUBELI_RS05830 and EUBELI_RS00980 and EUBELI_RS10605)

141. aminopeptidase, EC 3.4.13.18
   H2O + ala-L-asp-L <-> L-Alanine + L-Aspartate  (cytosol)
   Genes: (EUBELI_RS06750 and EUBELI_RS02475) or (EUBELI_RS05830 and EUBELI_RS00980 and EUBELI_RS10605)

142. aminopeptidase, EC 3.4.13.18
   H2O + Ala-His <-> L-Alanine + L-Histidine  (cytosol)
   Genes: (EUBELI_RS06750 and EUBELI_RS02475) or (EUBELI_RS05830 and EUBELI_RS00980 and EUBELI_RS10605)

143. methionyl aminopeptidase
   H2O + H+ + met-L-ala-L <-> L-Alanine + L-Methionine  (cytosol)
   Genes: (EUBELI_RS06750 and EUBELI_RS02475) or (EUBELI_RS05830 and EUBELI_RS00980 and EUBELI_RS10605)

144. aminopeptidase, EC 3.4.13.18
   H2O + Gly-Met <-> Glycine + L-Methionine  (cytosol)
   Genes: (EUBELI_RS06750 and EUBELI_RS02475) or (EUBELI_RS05830 and EUBELI_RS00980 and EUBELI_RS10605)

145. Gly-Leu aminopeptidase, EC 3.4.11.2
   H2O + Gly-Leu <-> Glycine + L-Leucine  (cytosol)
   Genes: (EUBELI_RS06750 and EUBELI_RS02475) or (EUBELI_RS05830 and EUBELI_RS00980 and EUBELI_RS10605)

146. methionyl aminopeptidase
   H2O + gly-asn-L <-> Glycine + L-Asparagine  (cytosol)
   Genes: (EUBELI_RS06750 and EUBELI_RS02475) or (EUBELI_RS05830 and EUBELI_RS00980 and EUBELI_RS10605)

147. Methyltransferase, EC 2.1.1.-
   S-Adenosyl-homocysteine + H+ + 5-Methyltetrahydropteroyltri-L-glutamate <-> S-Adenosyl-L-methionine + Tetrahydropteroyltri-L-glutamate  (cytosol)
   Genes: metE [EUBELI_RS03170]

148. 4-methyl-pentanoyl-ACP:malonyl-[acyl-carrier-protein] C-acyltransferase (decarboxylating), EC 2.3.1.0
   Malonyl-acyl-carrierprotein- + 4-methyl-pentanoyl-ACP -> CO2 + ACP + 6-methyl-3-oxo-heptanoyl-ACP  (cytosol)
   Genes: EUBELI_RS11640 and EUBELI_RS08290 and fabF [EUBELI_RS08270]

149. 6-methyl-3-oxo-heptanoyl-ACP:NADP+ oxidoreductase, EC 1.1.1.0
   NADPH + H+ + 6-methyl-3-oxo-heptanoyl-ACP <-> NADP + 6-methyl-3-hydroxy-heptanoyl-ACP  (cytosol)
   Genes: fabG [EUBELI_RS08275] and ucpA [EUBELI_RS02815] and EUBELI_RS11635 and EUBELI_RS12990 and ymfI [EUBELI_RS01760]

150. NAD kinase (dTTP), EC 2.7.1.23
   NAD + TTP <-> NADP + H+ + dTDP  (cytosol)
   Genes: EUBELI_RS05235

151. methionyl aminopeptidase
   H2O + gly-pro-L -> Glycine + L-Proline  (cytosol)
   Genes: (EUBELI_RS06750 and EUBELI_RS02475) or (EUBELI_RS05830 and EUBELI_RS00980 and EUBELI_RS10605)

152. FACOAL150(anteiso), EC 6.2.1.3
   ATP + CoA + fa4 -> PPi + AMP + fa4coa  (cytosol)
   Genes: EUBELI_RS00570 and EUBELI_RS01305 and EUBELI_RS11850 and EUBELI_RS09175

153. 6-methyl-heptanoyl-ACP:malonyl-[acyl-carrier-protein] C-acyltransferase (decarboxylating), EC 2.3.1.0
   Malonyl-acyl-carrierprotein- + 6-methyl-heptanoyl-ACP -> CO2 + ACP + 8-methyl-3-oxo-nonanoyl-ACP  (cytosol)
   Genes: EUBELI_RS11640 and EUBELI_RS08290 and fabF [EUBELI_RS08270]

154. 8-methyl-3-oxo-nonanoyl-ACP:NADP+ oxidoreductase, EC 1.1.1.0
   NADPH + H+ + 8-methyl-3-oxo-nonanoyl-ACP <-> NADP + 8-methyl-3-hydroxy-nonanoyl-ACP  (cytosol)
   Genes: fabG [EUBELI_RS08275] and ucpA [EUBELI_RS02815] and EUBELI_RS11635 and EUBELI_RS12990 and ymfI [EUBELI_RS01760]

155. pyruvate ferredoxin oxidoreductase, EC 1.2.7.1
   CO2 + Acetyl-CoA + H+ + Reducedferredoxin <-> CoA + Pyruvate + Oxidizedferredoxin  (cytosol)
   Genes: nifJ [EUBELI_RS03555]

156. 2-Acetolactate pyruvate-lyase (carboxylating), EC 2.2.1.6
   TPP + ALCTT <-> Pyruvate + 2-Hydroxyethyl-ThPP  (cytosol)
   Genes: ilvB [EUBELI_RS03655] and ilvN [EUBELI_RS06655]

157. (S)-2-Aceto-2-hydroxybutanoate pyruvate-lyase (carboxylating), EC 2.2.1.6
   2-Oxobutyrate + 2-Hydroxyethyl-ThPP <-> TPP + 2-Aceto-2-hydroxybutanoate  (cytosol)
   Genes: ilvB [EUBELI_RS03655] and ilvN [EUBELI_RS06655]

158. NCAIR synthetase and NCAIR mutase
   ATP + H2CO3 + AIR -> ADP + Phosphate + H+ + 5'-Phosphoribosyl-4-carboxy-5-aminoimidazole  (cytosol)
   Genes: purE [EUBELI_RS02645]

159. 4-amino-5-hydroxymethyl-2-methylpyrimidine synthetase
   H2O + AIR <-> 0.5 O2 + Phosphate + H+ + Glycolaldehyde + Toxopyrimidine  (cytosol)
   Genes: thiC [EUBELI_RS03405]

160. Ethanolamine:oxygen oxidoreductase (deaminating), EC 1.4.3.8
   NH3 + H2O2 + Glycolaldehyde -> H2O + O2 + Aminoethanol  (cytosol)

161. Acetyl-CoA:carbon-dioxide ligase (ADP-forming), EC 6.4.1.2
   Acetyl-CoA + Carboxybiotin-carboxyl-carrier protein -> Malonyl-CoA + Holo-[carboxylase]  (cytosol)
   Genes: EUBELI_RS04435 and EUBELI_RS11620 and EUBELI_RS08300 and EUBELI_RS08295

162. guanylate kinase (GMP:dATP)
   H+ + dATP + GMP <-> GDP + dADP  (cytosol)
   Genes: gmk [EUBELI_RS05465] and EUBELI_RS00130

163. RNA transcription
   -> RNA transcription  (cytosol)
   Genes: rnc [EUBELI_RS05115] and EUBELI_RS00380 and EUBELI_RS05670 and rnpA [EUBELI_RS09945] and trmD [EUBELI_RS08965] and rpoD [EUBELI_RS03240] and nusA [EUBELI_RS04280] and rpoC [EUBELI_RS01365] and EUBELI_RS13470 and rpoB [EUBELI_RS01360] and EUBELI_RS01580 and EUBELI_RS13720

164. aldehyde dehydrogenase (aminoacetaldehyde, NAD)
   H2O + NAD + Aminoacetaldehyde -> NADH + Glycine + 2 H+  (cytosol)
   Genes: EUBELI_RS02065

165. aminopeptidase, EC 3.4.13.18
   H2O + Ala-Leu -> L-Alanine + L-Leucine  (cytosol)
   Genes: (EUBELI_RS06750 and EUBELI_RS02475) or (EUBELI_RS05830 and EUBELI_RS00980 and EUBELI_RS10605)

166. FACOAL170(anteiso), EC 6.2.1.3
   ATP + CoA + fa12 -> PPi + AMP + fa12coa  (cytosol)
   Genes: EUBELI_RS00570 and EUBELI_RS01305 and EUBELI_RS11850 and EUBELI_RS09175

167. Protein biosynthesis
   -> Protein biosynthesis  (cytosol)
   Genes: rplB [EUBELI_RS01455] and rpsO [EUBELI_RS04320] and rpsH [EUBELI_RS01510] and tyrS [EUBELI_RS05485] and rplN [EUBELI_RS01490] and rplV [EUBELI_RS01465] and rpmF [EUBELI_RS05135] and tilS [EUBELI_RS08990] and rpmE [EUBELI_RS07000] and rplS [EUBELI_RS05065] and gltX [EUBELI_RS11980] and rplR [EUBELI_RS01520] and ileS [EUBELI_RS00200] and rpsL [EUBELI_RS01370] and rpmI [EUBELI_RS12655] and pheT [EUBELI_RS06505] and EUBELI_RS06260 and rpsB [EUBELI_RS04060] and EUBELI_RS01585 and rpmG [EUBELI_RS01325] and rpmB [EUBELI_RS04610] and aspS [EUBELI_RS02145] and rpsS [EUBELI_RS01460] and rpsF [EUBELI_RS09400] and rpsK [EUBELI_RS01570] and rplJ [EUBELI_RS01350] and rpmD [EUBELI_RS01530] and rplI [EUBELI_RS09380] and rplM [EUBELI_RS01610] and fmt [EUBELI_RS03430] and pheS [EUBELI_RS06510] and rplT [EUBELI_RS12650] and rpsR [EUBELI_RS09390] and rpsI [EUBELI_RS01615] and argS [EUBELI_RS02540] and rplA [EUBELI_RS01345] and rpmA [EUBELI_RS04895] and cysS [EUBELI_RS02365] and rpmH [EUBELI_RS09950] and rpsQ [EUBELI_RS01485] and alaS [EUBELI_RS04660] and rplD [EUBELI_RS01445] and serS [EUBELI_RS09880] and rplO [EUBELI_RS01535] and rplE [EUBELI_RS01500] and rplL [EUBELI_RS01355] and rplX [EUBELI_RS01495] and rplW [EUBELI_RS01450] and thrS [EUBELI_RS12710] and EUBELI_RS01505 and rplF [EUBELI_RS01515] and rpsG [EUBELI_RS01375] and rpsP [EUBELI_RS05080] and leuS [EUBELI_RS03260] and rplC [EUBELI_RS01440] and rpsD [EUBELI_RS01575] and rpsC [EUBELI_RS01470] and rpsU [EUBELI_RS04665] and lysS [EUBELI_RS08035] and aspS [EUBELI_RS12335] and hisS [EUBELI_RS02665] and rpsM [EUBELI_RS01565] and rplU [EUBELI_RS04905] and gatC [EUBELI_RS02150] and gatA [EUBELI_RS02155] and rpsJ [EUBELI_RS01435] and metG [EUBELI_RS09760] and rplP [EUBELI_RS01475] and rpsT [EUBELI_RS05845] and rpsE [EUBELI_RS01525] and rpmJ [EUBELI_RS01560] and gatB [EUBELI_RS02160] and rpmC [EUBELI_RS01480] and trpS [EUBELI_RS06480]

168. 12-methyl-tridecanoyl-ACP:malonyl-[acyl-carrier-protein] C-acyltransferase (decarboxylating), EC 2.3.1.0
   Malonyl-acyl-carrierprotein- + 12-methyl-tridecanoyl-ACP -> CO2 + ACP + 14-methyl-3-oxo-pentadecanoyl-ACP  (cytosol)
   Genes: EUBELI_RS11640 and EUBELI_RS08290 and fabF [EUBELI_RS08270]

169. 14-methyl-3-oxo-pentadecanoyl-ACP:NADP+ oxidoreductase, EC 1.1.1.0
   NADPH + H+ + 14-methyl-3-oxo-pentadecanoyl-ACP <-> NADP + 14-methyl-3-hydroxy-pentadecanoyl-ACP  (cytosol)
   Genes: fabG [EUBELI_RS08275] and ucpA [EUBELI_RS02815] and EUBELI_RS11635 and EUBELI_RS12990 and ymfI [EUBELI_RS01760]

170. 2-Acetolactate methylmutase, EC 5.4.99.3
   ALCTT <-> 2-Oxo-3-hydroxyisovalerate  (cytosol)
   Genes: ilvC [EUBELI_RS06650]

171. 3-Oxooctodecanoyl-ACP:malonyl-[acyl-carrier-protein] C-acyltransferase (decarboxylating), EC 2.3.1.0
   hexadecanoyl-acp + Malonyl-acyl-carrierprotein- -> CO2 + ACP + 3-Oxooctodecanoyl-ACP  (cytosol)
   Genes: EUBELI_RS11640 and EUBELI_RS08290 and fabF [EUBELI_RS08270]

172. 3-Hydroxyoctodecanoyl-ACP:NADP+ oxidoreductase, EC 1.1.1.0
   NADPH + H+ + 3-Oxooctodecanoyl-ACP <-> NADP + 3-Hydroxyoctodecanoyl-ACP  (cytosol)
   Genes: fabG [EUBELI_RS08275] and ucpA [EUBELI_RS02815] and EUBELI_RS11635 and EUBELI_RS12990 and ymfI [EUBELI_RS01760]

173. rxn04132
   H2O + 5-Hydroxyisourate -> CO2 + H+ + (R)-Allantoin  (cytosol)

174. D-mannose-6-phosphate aldose-ketose-isomerase, EC 5.3.1.8
   D-mannose-6-phosphate <-> D-fructose-6-phosphate  (cytosol)
   Genes: EUBELI_RS00740 and EUBELI_RS12580

175. D-glucose-6-phosphate aldose-ketose-isomerase, EC 5.3.1.9
   D-glucose-6-phosphate <-> D-fructose-6-phosphate  (cytosol)
   Genes: EUBELI_RS00250

176. ATP:5-dehydro-2-deoxy-D-gluconate 6-phosphotransferase
   ATP + DKH <-> ADP + H+ + DKHP  (cytosol)
   Genes: iolB [EUBELI_RS13245]

177. FACOAL140(ISO), EC 6.2.1.3
   ATP + CoA + fa1 -> PPi + AMP + fa1coa  (cytosol)
   Genes: EUBELI_RS00570 and EUBELI_RS09175 and EUBELI_RS11850 and EUBELI_RS01305

178. beta-glucosidase (methyl-alpha-D-glucoside), EC 3.2.1.21
   H2O + alpha-Methyl-D-glucoside <-> D-Glucose + Methanol  (cytosol)
   Genes: EUBELI_RS12825

179. beta-glucosidase, EC 3.2.1.21
   H2O + beta-Methylglucoside <-> D-Glucose + Methanol  (cytosol)
   Genes: EUBELI_RS12825

180. glycerol-3-phosphate: acyl-coa acyltransferase (16:0), EC 2.3.1.15
   H+ + Glycerol-3-phosphate + Palmitoyl-CoA -> CoA + 1-hexadecanoyl-sn-glycerol 3-phosphate  (cytosol)
   Genes: plsY [EUBELI_RS05015] and plsX [EUBELI_RS11605] and plsX [EUBELI_RS05125]

181. palmitoyl-1-acylglycerol-3-phosphate O-acyltransferase, EC 2.3.1.51
   Palmitoyl-CoA + 1-hexadecanoyl-sn-glycerol 3-phosphate -> CoA + 1,2-dihexadecanoyl-sn-glycerol 3-phosphate  (cytosol)
   Genes: EUBELI_RS00820 and EUBELI_RS11825

182. FACOAL170(ISO), EC 6.2.1.3
   ATP + CoA + fa11 -> PPi + AMP + fa11coa  (cytosol)
   Genes: EUBELI_RS00570 and EUBELI_RS09175 and EUBELI_RS11850 and EUBELI_RS01305

183. FACOAL150(ISO), EC 6.2.1.3
   ATP + CoA + fa3 -> PPi + AMP + fa3coa  (cytosol)
   Genes: EUBELI_RS00570 and EUBELI_RS09175 and EUBELI_RS01305 and EUBELI_RS11850

184. 1,4-alpha-glucan-branching enzyme
   Phosphate + Glycogen <-> Glucose-1-phosphate + glycogen(n-1)  (cytosol)
   Genes: EUBELI_RS00220 and EUBELI_RS08235

185. rxn04133
   H2O + 5-Hydroxyisourate -> CO2 + H+ + Allantoin  (cytosol)

186. 8-methyl-nonanoyl-ACP:malonyl-[acyl-carrier-protein] C-acyltransferase (decarboxylating), EC 2.3.1.0
   Malonyl-acyl-carrierprotein- + 8-methyl-nonanoyl-ACP -> CO2 + ACP + 10-methyl-3-oxo-undecanoyl-ACP  (cytosol)
   Genes: EUBELI_RS11640 and EUBELI_RS08290 and fabF [EUBELI_RS08270]

187. 10-methyl-3-oxo-undecanoyl-ACP:NADP+ oxidoreductase, EC 1.1.1.0
   NADPH + H+ + 10-methyl-3-oxo-undecanoyl-ACP <-> NADP + 10-methyl-3-hydroxy-undecanoyl-ACP  (cytosol)
   Genes: fabG [EUBELI_RS08275] and ucpA [EUBELI_RS02815] and EUBELI_RS11635 and EUBELI_RS12990 and ymfI [EUBELI_RS01760]

188. hydrogen peroxide reductase (thioredoxin), EC 1.11.1.-
   H2O2 + trdrd -> 2 H2O + trdox  (cytosol)
   Genes: trxA [EUBELI_RS10635] and EUBELI_RS03085

189. 10-methyl-undecanoyl-ACP:malonyl-[acyl-carrier-protein] C-acyltransferase (decarboxylating), EC 2.3.1.0
   Malonyl-acyl-carrierprotein- + 10-methyl-undecanoyl-ACP -> CO2 + ACP + 12-methyl-3-oxo-tridecanoyl-ACP  (cytosol)
   Genes: EUBELI_RS11640 and EUBELI_RS08290 and fabF [EUBELI_RS08270]

190. 12-methyl-3-oxo-tridecanoyl-ACP:NADP+ oxidoreductase, EC 1.1.1.0
   NADPH + H+ + 12-methyl-3-oxo-tridecanoyl-ACP <-> NADP + 12-methyl-3-hydroxy-tridecanoyl-ACP  (cytosol)
   Genes: fabG [EUBELI_RS08275] and ucpA [EUBELI_RS02815] and EUBELI_RS11635 and EUBELI_RS12990 and ymfI [EUBELI_RS01760]

191. 2-octaprenyl-6-methoxyphenol hydroxylase
   O2 + 2-Octaprenyl-6-methoxyphenol -> H2O + 2-Octaprenyl-6-methoxy-1,4-benzoquinone  (cytosol)

192. TECA4S
   H2O + 30 UDP-glucose + 30 UDP-N-acetyl-D-galactosamine -> 30 UDP + 30 H+ + 30 UMP + tcam  (cytosol)

193. Adenosine 3',5'-bisphosphate 3'-phosphohydrolase, EC 3.1.3.7
   H2O + Adenosine 3-5-bisphosphate -> Phosphate + AMP  (cytosol)

194. 2-octaprenylphenol hydroxylase
   O2 + 2 2-Octaprenylphenol -> 2 2-Octaprenyl-6-hydroxyphenol  (cytosol)

195. S-Adenosyl-L-methionine hydrolase, EC 3.3.1.2
   H+ + 5-Methylthioadenosine + L-Homoserine -> H2O + S-Adenosyl-L-methionine  (cytosol)

196. CDP-glycerol:poly(glycerophosphate) glycerophosphotransferase, EC 2.7.8.12
   45 CDPglycerol + N-Acetyl-beta-D-mannosaminyl-1,4-N-acetyl-D- glucosaminyldiphosphoundecaprenol -> 45 CMP + 45 H+ + Prenol-45n teichoic acid  (cytosol)

197. D-alanine-poly(phosphoribitol) ligase, EC 6.1.1.13
   45 ATP + 45 D-Alanine + Prenol-45n teichoic acid -> 45 PPi + 45 AMP + 90 H+ + Prenol-45n teichoic acid-alanine substituted  (cytosol)

198. Poly(glycerol-phosphate) alpha-glucosyltransferase, EC 2.4.1.52
   45 UDP-glucose + Prenol-45n teichoic acid -> 45 UDP + Prenol-45n teichoic acid-glucose substituted  (cytosol)

199. stearoyl-UDP-glucosyltransferase (monoglucosyl)
   UDP-glucose + 1,2-Diacyl-sn-glycerol dioctadecanoyl -> UDP + Monoglucosyl-1,2 distearoylglycerol  (cytosol)

200. stearoyl-UDP-glucosyltransferase (diglucosyl)
   UDP-glucose + Monoglucosyl-1,2 distearoylglycerol -> UDP + Diglucosyl-1,2 distearoylglycerol  (cytosol)

201. stearoyl-lipoteichoic acid synthesis (n=24), linked, unsubstituted, EC 2.7.8.12
   24 CDPglycerol + Diglucosyl-1,2 distearoylglycerol -> 24 CMP + 24 H+ + Stearoyllipoteichoic acid (n=24), linked, unsubstituted  (cytosol)

202. stearoyl-lipoteichoic acid synthesis (n=24), unlinked, D-alanine substituted
   24 ATP + 24 D-Alanine + Stearoyllipoteichoic acid (n=24), linked, unsubstituted -> 24 PPi + 24 AMP + 48 H+ + Stearoyllipoteichoic acid (n=24), linked, D-alanine substituted  (cytosol)

203. stearoyl-lipoteichoic acid synthesis (n=24), linked, N-acetylglucosamine substituted, EC 2.7.8.-
   24 UDP-N-acetylglucosamine + Stearoyllipoteichoic acid (n=24), linked, unsubstituted -> 24 UDP + Stearoyllipoteichoic acid (n=24), linked, N-acetyl-D-glucosamine  (cytosol)

204. stearoyl-lipoteichoic acid synthesis (n=24), linked, glucose substituted, EC 2.4.1.52
   24 UDP-glucose + Stearoyllipoteichoic acid (n=24), linked, unsubstituted -> 24 UDP + Stearoyllipoteichoic acid (n=24), linked, glucose substituted  (cytosol)

205. rxn12008, EC 2.5.1.-
   Isopentenyldiphosphate + all-trans-Heptaprenyl diphosphate -> PPi + H+ + Farnesylfarnesylgeraniol  (cytosol)

206. citrate hydroxymutase, EC 4.2.1.3
   Citrate -> Isocitrate  (cytosol)

207. menaquinone biosynthesis protein-related, EC 2.5.1.64, 4.1.1.71, 4.1.3.-
   2-Oxoglutarate + H+ + Isochorismate -> CO2 + Pyruvate + SHCHC  (cytosol)